AGORA2 Bacillus cereus NC7401: Citric acid cycle
Organism: Bacillus cereus NC7401
25 reactions and 30 genes.

- Citrate ⇌ cis-Aconitate + H2O in the cytosol. aconitase (half-reaction A, Citrate hydro-lyase) (EC 4.2.1.3), encoded by BCN_RS17365 and (BCN_RS17365 or WP_000238560.1). MetaNetX MNXR443.
- cis-Aconitate + H2O ⇌ Isocitrate in the cytosol. aconitase (half-reaction B, Isocitrate hydro-lyase) (EC 4.2.1.3), encoded by (BCN_RS17365 or WP_000238560.1) and BCN_RS17365. MetaNetX MNXR30609.
- Isocitrate + NAD+ → 2-Oxoglutarate + CO2 + NADH in the cytosol. isocitrate dehydrogenase NAD irreversible, no gene assigned.
- CO2 + Reduced ferredoxin + Succinyl-CoA ⇌ 2-Oxoglutarate + CoA + Oxidized ferredoxin + H+ in the cytosol. 2-oxoglutarate synthase (rev) (EC 1.2.7.3), encoded by 334406.4.3560_14.peg. MetaNetX MNXR84838.
- 2-Oxoglutarate + H+ + Thiamine diphosphate → 3-Carboxy-1-hydroxypropyl-ThPP + CO2 in the cytosol. 2-oxoglutarate dehydrogenase (EC 1.2.4.2), encoded by 334406.4.1206_12.peg or 334406.4.1207_11.peg. MetaNetX MNXR70375.
- 3-Carboxy-1-hydroxypropyl-ThPP + lipoamide ⇌ S-Succinyldihydrolipoamide + Thiamine diphosphate in the cytosol. 3-Carboxy-1-hydroxypropyl-ThPP:lipoamide (EC 1.2.4.2), encoded by 334406.4.1206_12.peg or 334406.4.1207_11.peg. MetaNetX MNXR79613.
- Isocitrate + NADP+ → 2-Oxoglutarate + CO2 + NADPH in the cytosol. Isocitrate Dehydrogenase (NADP) (EC 1.1.1.42), encoded by 334406.4.4443_7.peg.
- Isocitrate → glyoxylate + Succinate in the cytosol. Isocitrate lyase (EC 4.1.3.1), encoded by 334406.4.1076_41.peg. MetaNetX MNXR31733.
- FAD + Succinate → FADH2 + Fumarate in the cytosol. succinate dehydrogenase, encoded by (BCN_RS22290 or WP_001053553.1) and BCN_RS22280 and (BCN_RS22285 or WP_000676735.1).
- Fumarate + Ubiquinol-8 → Ubiquinone-8 + Succinate in the cytosol. fumarate reductase (EC 1.3.99.1), no gene assigned.
- Ubiquinone-8 + Succinate → Fumarate + Ubiquinol-8 in the cytosol. succinate dehydrogenase (irreversible) (EC 1.3.5.2), encoded by 334406.4.4369_28.peg or 334406.4.4370_27.peg or 334406.4.4371_32.peg. MetaNetX MNXR69008.
- Fumarate + H2O ⇌ L-malate in the cytosol. Fumarase (EC 4.2.1.2), encoded by 334406.4.1664_36.peg or 334406.4.437_34.peg. Rhea 12463; KEGG R01082; MetaNetX MNXR99705.
- FAD + L-malate → FADH2 + Oxaloacetate in the cytosol. (S)-Malate:FAD oxidoreductase, irreversible, encoded by BCN_RS14330 or WP_000069168.1.
- L-malate + NAD+ ⇌ H+ + NADH + Oxaloacetate in the cytosol. Malate Dehydrogenase (EC 1.1.1.299, 1.1.1.37), encoded by 334406.4.4442_38.peg. Rhea 21435; KEGG R00342; MetaNetX MNXR101439.
- ITP(3-) + Oxaloacetate → CO2 + IDP(3-) + Phosphoenolpyruvate in the cytosol. ITP oxaloacetate carboxy lyase adding ITP phosphoenolpyruvate forming, irreversible, encoded by BCN_RS18725 or WP_000911758.1.
- Citrate + CoA + H+ ⇌ Acetyl-CoA + H2O + Oxaloacetate in the cytosol. Oxaloacetate synthase, reversible (EC 2.3.3.1, 2.3.3.3, 4.1.3.7), encoded by 334406.4.4444.peg. MetaNetX MNXR1298.
- ATP + Oxaloacetate → ADP + CO2 + Phosphoenolpyruvate in the cytosol. phosphoenolpyruvate carboxykinase (EC 4.1.1.49), encoded by BCN_RS23555.
- L-malate + Ubiquinone-8 → Oxaloacetate + Ubiquinol-8 in the cytosol. Malate dehydrogenase (ubiquinone 8 as acceptor) (EC 1.1.5.4), encoded by 334406.4.2771_40.peg. MetaNetX MNXR69427.
- L-malate + Menaquinone 8 → Menaquinol 8 + Oxaloacetate in the cytosol. Malate dehydrogenase (menaquinone 8 as acceptor) (EC 1.1.5.4), encoded by 334406.4.2771_40.peg. MetaNetX MNXR26688.
- L-malate + NAD+ → CO2 + NADH + Pyruvate in the cytosol. malic enzyme (NAD) (EC 1.1.1.38), encoded by WP_002081413.1 or BCN_RS09040. MetaNetX MNXR3470.
- Menaquinone 8 + Succinate → Fumarate + Menaquinol 8 in the cytosol. succinate dehydrogenase (irreversible) (menaquinone8), encoded by 334406.4.4369_28.peg or 334406.4.4370_27.peg or 334406.4.4371_32.peg.
- ATP + CoA + Succinate ⇌ ADP + phosphate + Succinyl-CoA in the cytosol. succinyl-CoA synthetase (ADP-forming) (EC 6.2.1.5), encoded by 334406.4.3620_20.peg or 334406.4.3621_21.peg or 334406.4.4588_20.peg. MetaNetX MNXR4958.
- dihydrolipoamide + Succinyl-CoA → S-Succinyldihydrolipoamide + CoA in the cytosol. succinyl-CoA:enzyme N6-(dihydrolipoyl)lysine S-succinyltransferase, irreversible, encoded by 334406.4.1206_12.peg or 334406.4.1207_11.peg.
- Citrate → Acetate + Oxaloacetate in the cytosol. Citrate Lyase (EC 4.1.3.6), no gene assigned. Rhea 10763; KEGG R00362; MetaNetX MNXR96731.
- FADH2 + Ubiquinone-8 ⇌ FAD + Ubiquinol-8 in the cytosol. succinate dehyrdogenase (EC 1.3.99.1), encoded by ((WP_000676735.1 or BCN_RS22285) and BCN_RS22280) or (BCN_RS22290 or WP_001053553.1). MetaNetX MNXR84240.